One subsystem of Path2Models BMID000000142104, a genome-scale metabolic model of Nonlabens dokdonensis (strain DSM 17205 / KCTC 12402 / DSW-6): 5 reactions and 7 genes.
The model assigns no subsystems; reactions are grouped by the KEGG pathway of their KEGG reaction, so a group may be only a fragment of its pathway. Arrows are two-way because the pipeline did not curate directions.

- CoA + acetoacetyl-CoA(4-) <-> 2 acetyl-CoA(4-) in the intracellular. Acetyl-CoA:acetyl-CoA C-acetyltransferase (EC 2.3.1.16, 2.3.1.9), encoded by DDD_2603.
- pyruvate + acetaldehyde <-> 4-hydroxy-2-oxopentanoate in the intracellular. 4-hydroxy-2-oxopentanoate pyruvate-lyase (acetaldehyde-forming) (EC 4.1.3.39), encoded by DDD_3546.
- H(+) + acetoacetyl-CoA(4-) + NADPH <-> (S)-3-hydroxybutanoyl-CoA(4-) + NADP(+) in the intracellular. (S)-3-Hydroxybutanoyl-CoA:NADP+ oxidoreductase (EC 1.1.1.157, 1.1.1.35), encoded by DDD_2182 or DDD_2587 or DDD_2658.
- H2O + crotonoyl-CoA(4-) <-> (S)-3-hydroxybutanoyl-CoA(4-) in the intracellular. (S)-3-Hydroxybutanoyl-CoA hydro-lyase (EC 4.2.1.-, 4.2.1.116, 4.2.1.17, 4.2.1.55), encoded by DDD_1669.
- 2-Hydroxymuconate semialdehyde + H2O + NAD(+) <-> H(+) + NADH(2-) + (3E)-2-oxohex-3-enedioate in the intracellular. 2-Hydroxymuconate semialdehyde:NAD+ 6-oxidoreductase (EC 1.2.1.-, 1.2.1.32, 1.2.1.85), encoded by DDD_2048.

Genes: DDD_2603, DDD_3546, DDD_2182, DDD_2587, DDD_2658, DDD_2048, DDD_1669

Subsystem: Benzoate degradation